Fatty acid biosynthesis in Streptomyces vietnamensis
Subsystem of KBase model GCF_000830005.1, a genome-scale metabolic model of Streptomyces vietnamensis. It holds 36 reactions and 71 genes.
The model file names no subsystems; reactions are grouped by the subsystem or pathway that their identifiers have in BiGG, VMH, KEGG or MetaCyc, so a group may be only a fragment of its pathway.

1. Butyryl-[acyl-carrier protein]:malonyl-CoA C-acyltransferase(decarboxylating, oxoacyl- and enoyl-reducing and thioester-hydrolysing) (rxn05353_c0), EC 1.3.1.10
   NADPH + 2 H+ + But-2-enoyl-[acyl-carrier protein] -> NADP + Butyryl-ACP  (cytosol)
   Genes: SVTN_RS25365
   KEGG R04430

2. butyryl-[acyl-carrier protein]:malonyl-[acyl-carrier-protein] C-acyltransferase (decarboxylating) (rxn05346_c0), EC 2.3.1.179, 2.3.1.180, 2.3.1.41
   Butyryl-ACP + Malonyl-acyl-carrierprotein- -> CO2 + 3-Oxohexanoyl-[acp] + ACP  (cytosol)
   Genes: SVTN_RS41200 and SVTN_RS01130 and SVTN_RS28865 and SVTN_RS31085 and SVTN_RS28855 and SVTN_RS11995 and SVTN_RS03520 and SVTN_RS12005
   KEGG R04952

3. (3R)-3-Hydroxyhexanoyl-[acyl-carrier-protein]:NADP+ oxidoreductase (rxn05337_c0), EC 1.1.1.100, 2.3.1.85, 2.3.1.86
   NADP + D-3-Hydroxyhexanoyl-[acp] <-> NADPH + 3-Oxohexanoyl-[acp]  (cytosol)
   Genes: SVTN_RS35200 and SVTN_RS09185 and SVTN_RS03390 and SVTN_RS09510 and SVTN_RS05945 and SVTN_RS34400 and SVTN_RS22045 and SVTN_RS08855 and SVTN_RS15960 and SVTN_RS29880 and SVTN_RS01680 and SVTN_RS09390 and SVTN_RS27765 and SVTN_RS10640 and SVTN_RS35930 and SVTN_RS17595 and SVTN_RS18795 and SVTN_RS16145 and SVTN_RS30165 and SVTN_RS37875
   KEGG R04953

4. [Acyl-carrier-protein] acetyltransferase (rxn05458_c0)
   CoA + H+ + hexadecanoyl-acp <-> Palmitoyl-CoA + ACP  (cytosol)
   Genes: SVTN_RS03430 and SVTN_RS03370 and SVTN_RS03365 and SVTN_RS05235 and SVTN_RS03525 and SVTN_RS03375 and SVTN_RS11990

5. Malonyl-CoA:[acyl-carrier-protein] S-malonyltransferase (rxn05465_c0), EC 2.3.1.39, 2.3.1.85, 2.3.1.86
   H+ + Malonyl-CoA + ACP <-> CoA + Malonyl-acyl-carrierprotein-  (cytosol)
   Genes: SVTN_RS03430 and SVTN_RS03370 and SVTN_RS03365 and SVTN_RS05235 and SVTN_RS03525 and SVTN_RS03375 and SVTN_RS11990
   KEGG R01626

6. hexanoyl-[acyl-carrier protein]:malonyl-[acyl-carrier-protein] C-acyltransferase (decarboxylating) (rxn05350_c0), EC 2.3.1.179, 2.3.1.180, 2.3.1.41
   H+ + Hexanoyl-ACP + Malonyl-acyl-carrierprotein- -> CO2 + 3-oxooctanoyl-acp + ACP  (cytosol)
   Genes: SVTN_RS41200 and SVTN_RS28865 and SVTN_RS01130 and SVTN_RS31085 and SVTN_RS28855 and SVTN_RS11995 and SVTN_RS03520 and SVTN_RS12005
   KEGG R04957

7. (3R)-3-Hydroxyoctanoyl-[acyl-carrier-protein]:NADP+ oxidoreductase (rxn05341_c0), EC 1.1.1.100, 2.3.1.85, 2.3.1.86
   NADP + (R)-3-Hydroxyoctanoyl-[acyl-carrier protein] <-> NADPH + H+ + 3-oxooctanoyl-acp  (cytosol)
   Genes: SVTN_RS35200 and SVTN_RS09185 and SVTN_RS09510 and SVTN_RS22045 and SVTN_RS34400 and SVTN_RS05945 and SVTN_RS08855 and SVTN_RS15960 and SVTN_RS09390 and SVTN_RS29880 and SVTN_RS37875 and SVTN_RS16145 and SVTN_RS17595 and SVTN_RS27765 and SVTN_RS10640 and SVTN_RS35930 and SVTN_RS18795 and SVTN_RS01680 and SVTN_RS30165 and SVTN_RS03390
   KEGG R04536

8. acetyl-CoA:[acyl-carrier-protein] S-acetyltransferase (rxn05349_c0), EC 2.3.1.179, 2.3.1.180, 2.3.1.38
   Acetyl-CoA + ACP <-> CoA + Acetyl-ACP  (cytosol)
   Genes: SVTN_RS41200 and SVTN_RS28865 and SVTN_RS01130 and SVTN_RS31085 and SVTN_RS28855 and SVTN_RS11995 and SVTN_RS03520 and SVTN_RS12005
   KEGG R01624

9. Acyl-[acyl-carrier-protein]:malonyl-[acyl-carrier-protein] C-acyltransferase (decarboxylating) (rxn05347_c0), EC 2.3.1.179, 2.3.1.180, 2.3.1.41
   Malonyl-acyl-carrierprotein- + Acetyl-ACP -> CO2 + Acetoacetyl-ACP + ACP  (cytosol)
   Genes: SVTN_RS41200 and SVTN_RS01130 and SVTN_RS28865 and SVTN_RS31085 and SVTN_RS28855 and SVTN_RS11995 and SVTN_RS03520 and SVTN_RS12005
   KEGG R04355

10. (3R)-3-Hydroxybutanoyl-[acyl-carrier protein]:NADP+ oxidoreductase (rxn05339_c0), EC 1.1.1.100, 2.3.1.85, 2.3.1.86
   NADP + (R)-3-Hydroxybutanoyl-[acyl-carrier protein] <-> NADPH + Acetoacetyl-ACP  (cytosol)
   Genes: SVTN_RS35200 and SVTN_RS09185 and SVTN_RS09510 and SVTN_RS22045 and SVTN_RS34400 and SVTN_RS05945 and SVTN_RS08855 and SVTN_RS15960 and SVTN_RS09390 and SVTN_RS29880 and SVTN_RS37875 and SVTN_RS16145 and SVTN_RS17595 and SVTN_RS27765 and SVTN_RS10640 and SVTN_RS35930 and SVTN_RS18795 and SVTN_RS01680 and SVTN_RS30165 and SVTN_RS03390
   KEGG R04533

11. fatty-acyl-ACP synthase (n-C14:0ACP), mitochondrial (rxn09436_c0)
   H2O + 2 NADP + CO2 + Myristoyl-ACP + ACP -> 2 NADPH + 2 H+ + Dodecanoyl-ACP + Malonyl-acyl-carrierprotein-  (cytosol)

12. dodecanoyl-[acyl-carrier-protein]:malonyl-[acyl-carrier-protein] C-acyltransferase (decarboxylating) (rxn05345_c0), EC 2.3.1.179, 2.3.1.180, 2.3.1.41
   Dodecanoyl-ACP + Malonyl-acyl-carrierprotein- -> CO2 + 3-oxotetradecanoyl-acp + ACP  (cytosol)
   Genes: SVTN_RS41200 and SVTN_RS28865 and SVTN_RS01130 and SVTN_RS31085 and SVTN_RS28855 and SVTN_RS11995 and SVTN_RS03520 and SVTN_RS12005
   KEGG R04726

13. (3R)-3-Hydroxytetradecanoyl-[acyl-carrier-protein]:NADP+ oxidoreductase (rxn05342_c0), EC 1.1.1.100, 2.3.1.85, 2.3.1.86
   NADP + HMA <-> NADPH + 3-oxotetradecanoyl-acp  (cytosol)
   Genes: SVTN_RS35200 and SVTN_RS09185 and SVTN_RS03390 and SVTN_RS09510 and SVTN_RS34400 and SVTN_RS05945 and SVTN_RS01680 and SVTN_RS22045 and SVTN_RS15960 and SVTN_RS29880 and SVTN_RS09390 and SVTN_RS08855 and SVTN_RS17595 and SVTN_RS10640 and SVTN_RS27765 and SVTN_RS35930 and SVTN_RS18795 and SVTN_RS16145 and SVTN_RS30165 and SVTN_RS37875
   KEGG R04566

14. Decanoyl-[acyl-carrier protein]:malonyl-[acyl-carrier-protein] C-acyltransferase (decarboxylating) (rxn05348_c0), EC 2.3.1.179, 2.3.1.180, 2.3.1.41
   Decanoyl-ACP + Malonyl-acyl-carrierprotein- -> CO2 + 3-oxododecanoyl-acp + ACP  (cytosol)
   Genes: SVTN_RS41200 and SVTN_RS01130 and SVTN_RS28865 and SVTN_RS31085 and SVTN_RS28855 and SVTN_RS11995 and SVTN_RS03520 and SVTN_RS12005
   KEGG R04963

15. (3R)-3-Hydroxydodecanoyl-[acyl-carrier-protein]:NADP+ oxidoreductase (rxn05340_c0), EC 1.1.1.100, 2.3.1.85, 2.3.1.86
   NADP + D-3-Hydroxydodecanoyl-[acp] <-> NADPH + 3-oxododecanoyl-acp  (cytosol)
   Genes: SVTN_RS35200 and SVTN_RS09185 and SVTN_RS03390 and SVTN_RS09510 and SVTN_RS05945 and SVTN_RS34400 and SVTN_RS22045 and SVTN_RS08855 and SVTN_RS15960 and SVTN_RS29880 and SVTN_RS01680 and SVTN_RS09390 and SVTN_RS10640 and SVTN_RS27765 and SVTN_RS35930 and SVTN_RS17595 and SVTN_RS18795 and SVTN_RS16145 and SVTN_RS30165 and SVTN_RS37875
   KEGG R04964

16. Tetradecanoyl-[acyl-carrier protein]:malonyl-[acyl-carrier-protein] C-acyltransferase (decarboxylating) (rxn05344_c0), EC 2.3.1.179, 2.3.1.180, 2.3.1.41
   Myristoyl-ACP + Malonyl-acyl-carrierprotein- -> CO2 + 3-oxohexadecanoyl-acp + ACP  (cytosol)
   Genes: SVTN_RS41200 and SVTN_RS01130 and SVTN_RS28865 and SVTN_RS31085 and SVTN_RS28855 and SVTN_RS11995 and SVTN_RS03520 and SVTN_RS12005
   KEGG R04968

17. (3R)-3-Hydroxypalmitoyl-[acyl-carrier-protein]:NADP+ oxidoreductase (rxn05336_c0), EC 1.1.1.100, 2.3.1.85, 2.3.1.86
   NADP + R-3-hydroxypalmitoyl-acyl-carrierprotein- <-> NADPH + 3-oxohexadecanoyl-acp  (cytosol)
   Genes: SVTN_RS35200 and SVTN_RS09185 and SVTN_RS03390 and SVTN_RS09510 and SVTN_RS34400 and SVTN_RS05945 and SVTN_RS01680 and SVTN_RS22045 and SVTN_RS15960 and SVTN_RS29880 and SVTN_RS09390 and SVTN_RS08855 and SVTN_RS17595 and SVTN_RS10640 and SVTN_RS27765 and SVTN_RS35930 and SVTN_RS18795 and SVTN_RS16145 and SVTN_RS30165 and SVTN_RS37875
   KEGG R04543

18. Octanoyl-[acyl-carrier protein]:malonyl-[acyl-carrier-protein] C-acyltransferase (decarboxylating) (rxn05343_c0), EC 2.3.1.179, 2.3.1.180, 2.3.1.41
   Octanoyl-ACP + Malonyl-acyl-carrierprotein- -> CO2 + 3-oxodecanoyl-acp + ACP  (cytosol)
   Genes: SVTN_RS41200 and SVTN_RS28865 and SVTN_RS01130 and SVTN_RS31085 and SVTN_RS28855 and SVTN_RS11995 and SVTN_RS03520 and SVTN_RS12005
   KEGG R04960

19. (3R)-3-Hydroxydecanoyl-[acyl-carrier-protein]:NADP+ oxidoreductase (rxn05338_c0), EC 1.1.1.100, 2.3.1.85, 2.3.1.86
   NADP + (R)-3-Hydroxydecanoyl-[acyl-carrier protein] <-> NADPH + H+ + 3-oxodecanoyl-acp  (cytosol)
   Genes: SVTN_RS35200 and SVTN_RS09185 and SVTN_RS03390 and SVTN_RS09510 and SVTN_RS22045 and SVTN_RS05945 and SVTN_RS34400 and SVTN_RS08855 and SVTN_RS15960 and SVTN_RS09390 and SVTN_RS29880 and SVTN_RS37875 and SVTN_RS16145 and SVTN_RS10640 and SVTN_RS27765 and SVTN_RS17595 and SVTN_RS18795 and SVTN_RS01680 and SVTN_RS30165 and SVTN_RS35930
   KEGG R04534

20. biotin-carboxyl-carrier-protein:carbon-dioxide ligase (ADP-forming) (rxn06672_c0), EC 6.3.4.14
   ATP + H2CO3 + Holo-[carboxylase] <-> ADP + Phosphate + H+ + Carboxybiotin-carboxyl-carrier protein  (cytosol)
   Genes: SVTN_RS28585 and SVTN_RS30110 and SVTN_RS23855
   KEGG R04385

21. Dodecanoyl-[acyl-carrier protein]:malonyl-CoA C-acyltransferase(decarboxylating, oxoacyl- and enoyl-reducing) (rxn05324_c0), EC 1.3.1.9, 2.3.1.86
   NADH + 2 H+ + (2E)-Dodecenoyl-[acp] -> NAD + Dodecanoyl-ACP  (cytosol)
   Genes: SVTN_RS28860 and SVTN_RS08725
   KEGG R04724

22. Tetradecanoyl-[acyl-carrier protein]:malonyl-CoA C-acyltransferase(decarboxylating, oxoacyl- and enoyl-reducing and thioester-hydrolysing) (rxn05351_c0), EC 1.3.1.10, 2.3.1.85
   NADPH + 2 H+ + (2E)-Tetradecenoyl-[acp] -> NADP + Myristoyl-ACP  (cytosol)
   Genes: SVTN_RS25365
   KEGG R04967

23. Decanoyl-[acyl-carrier protein]:malonyl-CoA C-acyltransferase(decarboxylating, oxoacyl- and enoyl-reducing) (rxn05327_c0), EC 1.3.1.9, 2.3.1.86
   NADH + 2 H+ + (2E)-Decenoyl-[acp] -> NAD + Decanoyl-ACP  (cytosol)
   Genes: SVTN_RS28860 and SVTN_RS08725
   KEGG R04961

24. Decanoyl-[acyl-carrier protein]:malonyl-CoA C-acyltransferase(decarboxylating, oxoacyl- and enoyl-reducing and thioester-hydrolysing) (rxn05356_c0), EC 1.3.1.10, 2.3.1.85
   NADPH + 2 H+ + (2E)-Decenoyl-[acp] -> NADP + Decanoyl-ACP  (cytosol)
   Genes: SVTN_RS25365
   KEGG R04962

25. Butyryl-[acyl-carrier protein]:malonyl-CoA C-acyltransferase(decarboxylating, oxoacyl- and enoyl-reducing) (rxn05322_c0), EC 1.3.1.9, 2.3.1.86
   NADH + 2 H+ + But-2-enoyl-[acyl-carrier protein] -> NAD + Butyryl-ACP  (cytosol)
   Genes: SVTN_RS28860 and SVTN_RS08725
   KEGG R04429

26. rxn07579 (rxn07579_c0), EC 1.3.1.-, 1.3.1.9
   NADH + H+ + (2E)-Octadecenoyl-[acp] <-> NAD + Stearoyl-[acyl-carrier protein]  (cytosol)
   Genes: SVTN_RS28860 and SVTN_RS08725
   KEGG R07765

27. fatty-acid--CoA ligase (hexadecenoate), peroxisomal (rxn09450_c0)
   ATP + CoA + hexadecenoate -> PPi + AMP + Hexadecenoyl-CoA  (cytosol)
   Genes: SVTN_RS26405 and SVTN_RS38585 and SVTN_RS10365 and SVTN_RS12650 and SVTN_RS16270 and SVTN_RS04640 and SVTN_RS04595 and SVTN_RS35190 and SVTN_RS30095 and SVTN_RS03005 and SVTN_RS13965 and SVTN_RS03540 and SVTN_RS37365 and SVTN_RS03420 and SVTN_RS21945 and SVTN_RS16195 and SVTN_RS35600 and SVTN_RS32235 and SVTN_RS16030 and SVTN_RS35945 and SVTN_RS01340 and SVTN_RS30145 and SVTN_RS31050 and SVTN_RS28840 and SVTN_RS02980 and SVTN_RS01970 and SVTN_RS37380 and SVTN_RS30220 and SVTN_RS41215 and SVTN_RS34240

28. Hexanoyl-[acyl-carrier protein]:oxoacyl- and enoyl-reducing and thioester-hydrolysing) (rxn05357_c0), EC 1.3.1.10, 1.3.1.39, 2.3.1.85
   NADPH + H+ + (2E)-Hexenoyl-[acp] -> NADP + Hexanoyl-ACP  (cytosol)
   Genes: SVTN_RS25365
   KEGG R04956

29. Octanoyl-[acyl-carrier protein]:malonyl-CoA C-acyltransferase(decarboxylating, oxoacyl- and enoyl-reducing) (rxn05325_c0), EC 1.3.1.9, 2.3.1.86
   NADH + H+ + (2E)-Octenoyl-[acp] -> NAD + Octanoyl-ACP  (cytosol)
   Genes: SVTN_RS28860 and SVTN_RS08725
   KEGG R04958

30. Palmitate:CoA ligase (AMP-forming) (rxn00947_c0), EC 6.2.1.3
   ATP + CoA + Palmitate -> PPi + AMP + H+ + Palmitoyl-CoA  (cytosol)
   Genes: SVTN_RS26405 and SVTN_RS38585 and SVTN_RS10365 and SVTN_RS16270 and SVTN_RS12650 and SVTN_RS04640 and SVTN_RS04595 and SVTN_RS35190 and SVTN_RS30095 and SVTN_RS03005 and SVTN_RS03540 and SVTN_RS13965 and SVTN_RS37365 and SVTN_RS03420 and SVTN_RS16195 and SVTN_RS21945 and SVTN_RS30145 and SVTN_RS01340 and SVTN_RS35945 and SVTN_RS35600 and SVTN_RS16030 and SVTN_RS32235 and SVTN_RS02980 and SVTN_RS28840 and SVTN_RS41215 and SVTN_RS01970 and SVTN_RS30220 and SVTN_RS31050 and SVTN_RS37380 and SVTN_RS34240
   KEGG R01280

31. Hexadecanoyl-[acyl-carrier protein:malonyl-CoA C-acyltransferase(decarboxylating, oxoacyl- and enoyl-reducing and thioester-hydrolysing) (rxn05354_c0), EC 1.3.1.10, 2.3.1.85
   NADPH + H+ + (2E)-Hexadecenoyl-[acp] -> NADP + hexadecanoyl-acp  (cytosol)
   Genes: SVTN_RS25365
   KEGG R04970

32. Dodecanoyl-[acyl-carrier protein]: malonyl-CoA C-acyltransferase(decarboxylating, oxoacyl- and enoyl-reducing and thioester-hydrolysing) (rxn05355_c0), EC 1.3.1.10, 1.3.1.39, 2.3.1.85
   NADPH + 2 H+ + (2E)-Dodecenoyl-[acp] -> NADP + Dodecanoyl-ACP  (cytosol)
   Genes: SVTN_RS25365
   KEGG R04725

33. Hexadecanoyl-[acyl-carrier protein]:malonyl-CoA C-acyltransferase(decarboxylating, oxoacyl- and enoyl-reducing) (rxn05328_c0), EC 1.3.1.9, 2.3.1.86
   NADH + H+ + (2E)-Hexadecenoyl-[acp] -> NAD + hexadecanoyl-acp  (cytosol)
   Genes: SVTN_RS28860 and SVTN_RS08725
   KEGG R04969

34. Tetradecanoyl-[acyl-carrier protein]:malonyl-CoA C-acyltransferase(decarboxylating, oxoacyl- and enoyl-reducing) (rxn05323_c0), EC 1.3.1.9, 2.3.1.86
   NADH + 2 H+ + (2E)-Tetradecenoyl-[acp] -> NAD + Myristoyl-ACP  (cytosol)
   Genes: SVTN_RS28860 and SVTN_RS08725
   KEGG R04966

35. Octanoyl-[acyl-carrier protein]:malonyl-CoA C-acyltransferase(decarboxylating, oxoacyl- and enoyl-reducing and thioester-hydrolysing) (rxn05352_c0), EC 1.3.1.10, 1.3.1.39, 2.3.1.85
   NADPH + H+ + (2E)-Octenoyl-[acp] -> NADP + Octanoyl-ACP  (cytosol)
   Genes: SVTN_RS25365
   KEGG R04959

36. Hexanoyl-[acyl-carrier protein]:malonyl-CoA C-acyltransferase(decarboxylating, oxoacyl- and enoyl-reducing) (rxn05326_c0), EC 1.3.1.9, 2.3.1.86
   NADH + H+ + (2E)-Hexenoyl-[acp] -> NAD + Hexanoyl-ACP  (cytosol)
   Genes: SVTN_RS28860 and SVTN_RS08725
   KEGG R04955

Genes: SVTN_RS25365, SVTN_RS41200, SVTN_RS01130, SVTN_RS28865, SVTN_RS31085, SVTN_RS28855, SVTN_RS11995, SVTN_RS03520, SVTN_RS12005, SVTN_RS28585, SVTN_RS30110, SVTN_RS23855, SVTN_RS28860, SVTN_RS08725, SVTN_RS03430, SVTN_RS03370, SVTN_RS03365, SVTN_RS05235, SVTN_RS03525, SVTN_RS03375, SVTN_RS11990, SVTN_RS35200, SVTN_RS09185, SVTN_RS03390, SVTN_RS09510, SVTN_RS34400, SVTN_RS05945, SVTN_RS01680, SVTN_RS22045, SVTN_RS15960, SVTN_RS29880, SVTN_RS09390, SVTN_RS08855, SVTN_RS17595, SVTN_RS10640, SVTN_RS27765, SVTN_RS35930, SVTN_RS18795, SVTN_RS16145, SVTN_RS30165, SVTN_RS37875, SVTN_RS26405, SVTN_RS38585, SVTN_RS10365, SVTN_RS12650, SVTN_RS16270, SVTN_RS04640, SVTN_RS04595, SVTN_RS35190, SVTN_RS30095, SVTN_RS03005, SVTN_RS13965, SVTN_RS03540, SVTN_RS37365, SVTN_RS03420, SVTN_RS21945, SVTN_RS16195, SVTN_RS35600, SVTN_RS32235, SVTN_RS16030, SVTN_RS35945, SVTN_RS01340, SVTN_RS30145, SVTN_RS31050, SVTN_RS28840, SVTN_RS02980, SVTN_RS01970, SVTN_RS37380, SVTN_RS30220, SVTN_RS41215, SVTN_RS34240